A KEGG organism pathway
Organism: Blattabacterium cuenoti (Prokaryotes > Bacteria > Bacteroidota > Blattabacterium)
Projected from a reference pathway through KEGG orthologs, so not all of it need apply to this organism.

Reaction sequence 1:
1) ADP => dADP. dADP + Thioredoxin disulfide + H2O <=> Thioredoxin + ADP (R02017, EC 1.17.4.1). Catalysed by ribonucleoside-diphosphate reductase alpha chain: nrdA (BPAA_334); ribonucleoside-diphosphate reductase beta chain: nrdB (BPAA_133).
2) dADP <=> dATP. ATP + dADP <=> ADP + dATP (R01137, EC 2.7.4.6). Catalysed by nucleoside-diphosphate kinase: ndk (BPAA_190).
3) New starting compound: GDP => dGDP. dGDP + Thioredoxin disulfide + H2O <=> GDP + Thioredoxin (R02019, EC 1.17.4.1). Catalysed by ribonucleoside-diphosphate reductase alpha chain: nrdA; ribonucleoside-diphosphate reductase beta chain: nrdB.
4) dGDP <=> dGTP. ATP + dGDP <=> ADP + dGTP (R01857, EC 2.7.4.6). Catalysed by nucleoside-diphosphate kinase: ndk.
5) New starting compound: CDP => dCDP. dCDP + Thioredoxin disulfide + H2O <=> Thioredoxin + CDP (R02024, EC 1.17.4.1). Catalysed by ribonucleoside-diphosphate reductase alpha chain: nrdA; ribonucleoside-diphosphate reductase beta chain: nrdB.
6) dCDP <=> dCTP. ATP + dCDP <=> ADP + dCTP (R02326, EC 2.7.4.6). Catalysed by nucleoside-diphosphate kinase: ndk.
7) New starting compound: UDP <=> dUDP. dUDP + Thioredoxin disulfide + H2O <=> Thioredoxin + UDP (R02018, EC 1.17.4.1). Catalysed by ribonucleoside-diphosphate reductase alpha chain: nrdA; ribonucleoside-diphosphate reductase beta chain: nrdB.
8) dUDP <=> dUTP. ATP + dUDP <=> ADP + dUTP (R02331, EC 2.7.4.6). Catalysed by nucleoside-diphosphate kinase: ndk.

Reaction sequence 2:
1) IMP => Xanthosine 5'-phosphate. IMP + NAD+ + H2O <=> Xanthosine 5'-phosphate + NADH + H+ (R01130, EC 1.1.1.205). Catalysed by IMP dehydrogenase: guaB (BPAA_474).
2) Xanthosine 5'-phosphate => GMP. ATP + Xanthosine 5'-phosphate + Ammonia <=> AMP + Diphosphate + GMP (R01230, EC 6.3.5.2). Catalysed by GMP synthase (glutamine-hydrolysing): guaA (BPAA_165). Alternatively: ATP + Xanthosine 5'-phosphate + L-Glutamine + H2O <=> AMP + Diphosphate + GMP + L-Glutamate (R01231, EC 6.3.5.2). Catalysed by GMP synthase (glutamine-hydrolysing): guaA.
3) GMP <=> GDP. ATP + GMP <=> ADP + GDP (R00332, EC 2.7.4.8). Catalysed by guanylate kinase: gmk (BPAA_346).
4) GDP <=> GTP. ATP + GDP <=> ADP + GTP (R00330, EC 2.7.4.6). Catalysed by nucleoside-diphosphate kinase: ndk.

Reaction sequence 3:
1) UMP <=> UDP. ATP + UMP <=> ADP + UDP (R00158, EC 2.7.4.22). Catalysed by uridylate kinase: pyrH (BPAA_514).
2) UDP <=> UTP. ATP + UDP <=> ADP + UTP (R00156, EC 2.7.4.6). Catalysed by nucleoside-diphosphate kinase: ndk.
3) UTP => CTP. ATP + UTP + Ammonia <=> ADP + Orthophosphate + CTP (R00571, EC 6.3.4.2). Catalysed by CTP synthase: pyrG (BPAA_417). Alternatively: ATP + UTP + L-Glutamine + H2O <=> ADP + Orthophosphate + CTP + L-Glutamate (R00573, EC 6.3.4.2). Catalysed by CTP synthase: pyrG.
4) CTP <=> CDP. ATP + CDP <=> ADP + CTP (R00570, EC 2.7.4.6). Catalysed by nucleoside-diphosphate kinase: ndk.

Reaction sequence 4:
1) IMP => N6-(1,2-Dicarboxyethyl)-AMP. GTP + IMP + L-Aspartate <=> GDP + Orthophosphate + N6-(1,2-Dicarboxyethyl)-AMP (R01135, EC 6.3.4.4). Catalysed by adenylosuccinate synthase: purA (BPAA_155).
2) N6-(1,2-Dicarboxyethyl)-AMP => AMP. N6-(1,2-Dicarboxyethyl)-AMP <=> Fumarate + AMP (R01083, EC 4.3.2.2). Catalysed by adenylosuccinate lyase: purB (BPAA_156).
3) AMP <=> ADP. ATP + AMP <=> 2 ADP (R00127, EC 2.7.4.3). Catalysed by adenylate kinase: adk (BPAA_420).
4) ADP <=> ATP. ATP + NDP <=> ADP + Nucleoside triphosphate (R00331, EC 2.7.4.6). Catalysed by nucleoside-diphosphate kinase: ndk.

Reaction sequence 5 (genes listed for only part of it):
1) UDP <=> dUDP. Reaction R02018 (nrdA, nrdB), as in step 7 of reaction sequence 1.
2) dUDP <=> dUTP. Reaction R02331 (ndk), as in step 8 of reaction sequence 1.
3) dUTP => dUMP. dUTP + H2O <=> dUMP + Diphosphate (R02100, EC 3.6.1.23). Catalysed by dUTP diphosphatase: dut (BPAA_130).
4) dUMP => dTMP. dUMP + 5,10-Methylenetetrahydrofolate <=> Dihydrofolate + dTMP (R02101, EC 2.1.1.45). Catalysed by thymidylate synthase: thyA (BPAA_144).
5) dTMP => dTDP. Reaction R02094. No gene is listed for this step.
6) dTDP <=> dTTP. ATP + dTDP <=> ADP + dTTP (R02093, EC 2.7.4.6). Catalysed by nucleoside-diphosphate kinase: ndk.

Reaction sequence 6 (genes listed for only part of it):
1) GMP => Guanosine. GMP + H2O <=> Guanosine + Orthophosphate (R01227, EC 3.1.3.5). Catalysed by 5'/3'-nucleotidase: surE (BPAA_153).
2) Guanosine <=> Guanine. Guanosine + Orthophosphate <=> Guanine + alpha-D-Ribose 1-phosphate (R02147, EC 2.4.2.1). Catalysed by purine-nucleoside phosphorylase: BPAA_267.
3) Guanine => Xanthine. Reaction R01676. No gene is listed for this step.
4) Xanthine => Urate. Reaction R02103 or R02107. No gene is listed for this step.

Further reactions:
IMP => Inosine. IMP + H2O <=> Inosine + Orthophosphate (R01126, EC 3.1.3.5). Catalysed by 5'/3'-nucleotidase: surE.
AMP => Adenosine. AMP + H2O <=> Adenosine + Orthophosphate (R00183, EC 3.1.3.5). Catalysed by 5'/3'-nucleotidase: surE.
Inosine <=> Hypoxanthine. Inosine + Orthophosphate <=> Hypoxanthine + alpha-D-Ribose 1-phosphate (R01863, EC 2.4.2.1). Catalysed by purine-nucleoside phosphorylase: BPAA_267.
dGMP => Deoxyguanosine. dGMP + H2O <=> Deoxyguanosine + Orthophosphate (R01968, EC 3.1.3.5). Catalysed by 5'/3'-nucleotidase: surE.
Deoxyguanosine <=> Guanine. Deoxyguanosine + Orthophosphate <=> Guanine + 2-Deoxy-D-ribose 1-phosphate (R01969, EC 2.4.2.1). Catalysed by purine-nucleoside phosphorylase: BPAA_267.
dGMP <=> dGDP. ATP + dGMP <=> ADP + dGDP (R02090, EC 2.7.4.8). Catalysed by guanylate kinase: gmk.
Cytosine => Uracil. Cytosine + H2O <=> Uracil + Ammonia (R00974, EC 3.5.4.1). Catalysed by cytosine/creatinine deaminase: codA (BPAA_291).
UMP => Uridine. UMP + H2O <=> Uridine + Orthophosphate (R00963, EC 3.1.3.5). Catalysed by 5'/3'-nucleotidase: surE.
CMP => Cytidine. CMP + H2O <=> Cytidine + Orthophosphate (R00511, EC 3.1.3.5). Catalysed by 5'/3'-nucleotidase: surE.
CMP <=> CDP. ATP + CMP <=> ADP + CDP (R00512, EC 2.7.4.25). Catalysed by CMP/dCMP kinase: cmk (BPAA_574).
dUMP => Deoxyuridine. dUMP + H2O <=> Deoxyuridine + Orthophosphate (R02102, EC 3.1.3.5). Catalysed by 5'/3'-nucleotidase: surE.
dCMP => Deoxycytidine. dCMP + H2O <=> Deoxycytidine + Orthophosphate (R01664, EC 3.1.3.5). Catalysed by 5'/3'-nucleotidase: surE.
dCMP <=> dCDP. ATP + dCMP <=> ADP + dCDP (R01665, EC 2.7.4.25). Catalysed by CMP/dCMP kinase: cmk.
dTMP => Thymidine. dTMP + H2O <=> Thymidine + Orthophosphate (R01569, EC 3.1.3.5). Catalysed by 5'/3'-nucleotidase: surE.
Adenosine <=> Adenine. Adenosine + Orthophosphate <=> Adenine + alpha-D-Ribose 1-phosphate (R01561, EC 2.4.2.1). Catalysed by purine-nucleoside phosphorylase: BPAA_267.
Xanthosine 5'-phosphate => Xanthosine. Xanthosine 5'-phosphate + H2O <=> Xanthosine + Orthophosphate (R02719, EC 3.1.3.5). Catalysed by 5'/3'-nucleotidase: surE.
Xanthosine <=> Xanthine. Xanthosine + Orthophosphate <=> Xanthine + alpha-D-Ribose 1-phosphate (R02297, EC 2.4.2.1). Catalysed by purine-nucleoside phosphorylase: BPAA_267.
dIDP <=> dITP. ATP + dIDP <=> ADP + dITP (R03530, EC 2.7.4.6). Catalysed by nucleoside-diphosphate kinase: ndk.
2'-Deoxyinosine 5'-phosphate => Deoxyinosine. 2'-Deoxyinosine 5'-phosphate + H2O <=> Deoxyinosine + Orthophosphate (R12958, EC 3.1.3.5). Catalysed by 5'/3'-nucleotidase: surE.
Deoxyinosine <=> Hypoxanthine. Deoxyinosine + Orthophosphate <=> Hypoxanthine + 2-Deoxy-D-ribose 1-phosphate (R02748, EC 2.4.2.1). Catalysed by purine-nucleoside phosphorylase: BPAA_267.
IDP <=> ITP. ATP + IDP <=> ADP + ITP (R00722, EC 2.7.4.6). Catalysed by nucleoside-diphosphate kinase: ndk.
dAMP <=> dADP. ATP + dAMP <=> ADP + dADP (R01547, EC 2.7.4.3). Catalysed by adenylate kinase: adk.
dAMP => Deoxyadenosine. dAMP + H2O <=> Deoxyadenosine + Orthophosphate (R02088, EC 3.1.3.5). Catalysed by 5'/3'-nucleotidase: surE.
Deoxyadenosine <=> Adenine. Deoxyadenosine + Orthophosphate <=> Adenine + 2-Deoxy-D-ribose 1-phosphate (R02557, EC 2.4.2.1). Catalysed by purine-nucleoside phosphorylase: BPAA_267.

This pathway is Nucleotide metabolism - Blattabacterium cuenoti.
KEGG pathway blp01232
Class: Pathway map

Modules complete in this genome:
Adenine ribonucleotide biosynthesis, IMP => ADP,ATP (M00049)
Guanine ribonucleotide biosynthesis, IMP => GDP,GTP (M00050)
Pyrimidine ribonucleotide biosynthesis, UMP => UDP/UTP,CDP/CTP (M00052)
Deoxyribonucleotide biosynthesis, ADP/GDP/CDP/UDP => dATP/dGTP/dCTP/dUTP (M00053)
